One subsystem of Pseudomonas_E_sp__S3_bc03__testmultiplegenomes_RAST_fbamodel_SEED_model (TheMEMOLab/SalmonMicrobialGenomeAtlas_SMGA), a genome-scale metabolic model of an organism or community that the file does not name: 5 reactions and 15 genes.
The model file names no subsystems; reactions are grouped by the subsystem or pathway that their identifiers have in BiGG, VMH, KEGG or MetaCyc, so a group may be only a fragment of its pathway.

1. AMP sulfite acceptor oxidoreductase adenosine 5 phosphosulfate forming, EC 1.8.99.2
   APS + FADH2 => FAD + AMP + 2 H+ + Sulfite  (cytosol_0)
   Genes: (Pseudomonas_E_sp._S3_bc03__testmultiplegenomes.RAST.CDS.225 or Pseudomonas_E_sp._S3_bc03__testmultiplegenomes.RAST.CDS.224) and Pseudomonas_E_sp._S3_bc03__testmultiplegenomes.RAST.CDS.223

2. hydrogen-sulfide:NADP+ oxidoreductase, EC 1.8.1.2, 1.8.2.2
   3 NADPH + 3 H+ + Sulfite => 3 H2O + 3 NADP + H2S  (cytosol_0)
   Genes: Pseudomonas_E_sp._S3_bc03__testmultiplegenomes.RAST.CDS.2578 and Pseudomonas_E_sp._S3_bc03__testmultiplegenomes.RAST.CDS.5574

3. thiosulfate:cyanide sulfurtranserase, EC 2.8.1.1
   HCN + H2S2O3 <=> H+ + Sulfite + Thiocyanate  (cytosol_0)
   Genes: (Pseudomonas_E_sp._S3_bc03__testmultiplegenomes.RAST.CDS.3170 or Pseudomonas_E_sp._S3_bc03__testmultiplegenomes.RAST.CDS.2177) or Pseudomonas_E_sp._S3_bc03__testmultiplegenomes.RAST.CDS.3389

4. adenosine 3 5 bisphosphate sulfite oxidized thioredoxin oxidoreductase 3 phosphoadenosine 5 phosphosulfate forming, EC 1.8.4.8
   3-phosphoadenylylsulfate + trdrd => Adenosine 3-5-bisphosphate + H+ + Sulfite + trdox  (cytosol_0)
   Genes: Pseudomonas_E_sp._S3_bc03__testmultiplegenomes.RAST.CDS.854 or (Pseudomonas_E_sp._S3_bc03__testmultiplegenomes.RAST.CDS.3061 or Pseudomonas_E_sp._S3_bc03__testmultiplegenomes.RAST.CDS.4506 or Pseudomonas_E_sp._S3_bc03__testmultiplegenomes.RAST.CDS.4663 or Pseudomonas_E_sp._S3_bc03__testmultiplegenomes.RAST.CDS.4816)

5. FMNH2-dependent monooxygenase (methanesulfonate), EC 1.14.14.34
   O2 + FMNH2 + methanesulfonate => H2O + FMN + Formaldehyde + H+ + Sulfite  (cytosol_0)
   Genes: Pseudomonas_E_sp._S3_bc03__testmultiplegenomes.RAST.CDS.3099 or Pseudomonas_E_sp._S3_bc03__testmultiplegenomes.RAST.CDS.995

Subsystem: Sulfur metabolism